Ac/N-end rule pathway in an organism or community that the file does not name
Subsystem of UTI89 (AuReMe/MeneVal), a genome-scale metabolic model of an organism or community that the file does not name. It holds 6 reactions and 1 gene.

1. methionine aminopeptidase (RXN-17873)
   an N-terminal-L-methionyl-L-alanyl-[protein] + H2O -> an N-terminal L-alanyl-[protein] + L-methionine  (cytosol)
   Genes: UTI89_C0182

2. methionine aminopeptidase (RXN-17874)
   an N-terminal-L-methionyl-L-cysteinyl-[protein] + H2O -> an N-terminal L-cysteinyl-[protein] + L-methionine  (cytosol)
   Genes: UTI89_C0182

3. methionine aminopeptidase (RXN-17875)
   an N-terminal-L-methionyl-glycyl-[protein] + H2O -> an N-terminal glycyl-[protein] + L-methionine  (cytosol)
   Genes: UTI89_C0182

4. methionine aminopeptidase (RXN-17876)
   an N-terminal-L-methionyl-L-seryl-[protein] + H2O -> an N-terminal L-seryl-[protein] + L-methionine  (cytosol)
   Genes: UTI89_C0182

5. methionine aminopeptidase (RXN-17877)
   an N-terminal-L-methionyl-L-threonyl-[protein] + H2O -> an N-terminal L-threonyl-[protein] + L-methionine  (cytosol)
   Genes: UTI89_C0182

6. methionine aminopeptidase (RXN-17878)
   an N-terminal-L-methionyl-L-valyl-[protein] + H2O -> an N-terminal L-valyl-[protein] + L-methionine  (cytosol)
   Genes: UTI89_C0182